A KEGG organism pathway
Organism: Escherichia coli O25b:K100:H4-ST131 EC958 (UPEC) (Prokaryotes > Bacteria > Enterobacteria > Escherichia)
Genes are placed on KEGG's reference pathway by orthology. The organism may not use every step.

Reaction sequence 1
Step 1: L-Aspartate => Iminoaspartate. L-Aspartate + Oxygen <=> Iminoaspartate + Hydrogen peroxide (R00481, EC 1.4.3.16). Catalysed by L-aspartate oxidase: nadB (EC958_2880).
Step 2: Iminoaspartate => Quinolinate. Quinolinate + 2 H2O + Orthophosphate <=> Iminoaspartate + Glycerone phosphate (R04292, EC 2.5.1.72). Catalysed by quinolinate synthase: nadA (EC958_0862).
Step 3: Quinolinate => Nicotinate D-ribonucleotide. Nicotinate D-ribonucleotide + Diphosphate + CO2 <=> Quinolinate + 5-Phospho-alpha-D-ribose 1-diphosphate (R03348, EC 2.4.2.19). Catalysed by nicotinate-nucleotide pyrophosphorylase (carboxylating): nadC (EC958_0248).
Step 4: Nicotinate D-ribonucleotide <=> Deamino-NAD+. ATP + Nicotinate D-ribonucleotide <=> Diphosphate + Deamino-NAD+ (R03005, EC 2.7.7.1, 2.7.7.18). Catalysed by nicotinate-nucleotide adenylyltransferase: ybeN (EC958_0758); HTH-type transcriptional regulator, transcriptional repressor of NAD biosynthesis genes: nadR (EC958_0120), EC958_4514.
Step 5: Deamino-NAD+ => NAD+. ATP + Deamino-NAD+ + Ammonia <=> AMP + Diphosphate + NAD+ (R00189, EC 6.3.1.5). Catalysed by NAD+ synthase: nadE (EC958_1961).

Further reactions
Succinate semialdehyde => Succinate. Succinate semialdehyde + NAD+ + H2O <=> Succinate + NADH + H+ (R00713, EC 1.2.1.16, 1.2.1.24). Catalysed by succinate-semialdehyde dehydrogenase / glutarate-semialdehyde dehydrogenase: gabD (EC958_2925); succinate-semialdehyde dehydrogenase: yneI (EC958_1781).
Succinate semialdehyde => Succinate. Succinate semialdehyde + NADP+ + H2O <=> Succinate + NADPH + H+ (R00714, EC 1.2.1.16, 1.2.1.79). Catalysed by succinate-semialdehyde dehydrogenase / glutarate-semialdehyde dehydrogenase: gabD; succinate-semialdehyde dehydrogenase: yneI.
Nicotinate D-ribonucleotide <=> Nicotinate. Nicotinate D-ribonucleotide + Diphosphate + ADP + Orthophosphate <=> Nicotinate + 5-Phospho-alpha-D-ribose 1-diphosphate + ATP + H2O + H+ (R01724, EC 6.3.4.21). Catalysed by nicotinate phosphoribosyltransferase: pncB (EC958_1142).
Nicotinate D-ribonucleotide => Nicotinate D-ribonucleoside. Nicotinate D-ribonucleotide + H2O <=> Nicotinate D-ribonucleoside + Orthophosphate (R03346, EC 3.1.3.5). Catalysed by 5'-nucleotidase: nagD (EC958_0783); 5'/3'-nucleotidase: surE (EC958_3015); 5'-nucleotidase / UDP-sugar diphosphatase: ushA (EC958_0619).
Nicotinate D-ribonucleoside <=> Nicotinate. Nicotinate D-ribonucleoside + Orthophosphate <=> Nicotinate + alpha-D-Ribose 1-phosphate + H+ (R02295, EC 2.4.2.1). Catalysed by purine-nucleoside phosphorylase: xapA (EC958_5019); purine-nucleoside phosphorylase: deoD (EC958_0114).
Deamino-NAD+ => Nicotinate D-ribonucleotide. Deamino-NAD+ + H2O <=> AMP + Nicotinate D-ribonucleotide (R03004, EC 3.6.1.22, 3.6.1.9). Catalysed by NAD+ diphosphatase: nudC (EC958_5107); nucleoside triphosphate diphosphatase: mazG (EC958_3050).
Nicotinamide => Nicotinate. Nicotinamide + H2O <=> Nicotinate + Ammonia (R01268, EC 3.5.1.19). Catalysed by nicotinamidase/pyrazinamidase: ydjB (EC958_1989).
NAD+ => Nicotinamide D-ribonucleotide. NAD+ + H2O <=> AMP + Nicotinamide D-ribonucleotide (R00103, EC 3.6.1.22, 3.6.1.9). Catalysed by NAD+ diphosphatase: nudC; nucleoside triphosphate diphosphatase: mazG.
Nicotinamide D-ribonucleotide <=> NAD+. ATP + Nicotinamide D-ribonucleotide <=> Diphosphate + NAD+ (R00137, EC 2.7.7.1, 2.7.7.18). Catalysed by nicotinate-nucleotide adenylyltransferase: ybeN; HTH-type transcriptional regulator, transcriptional repressor of NAD biosynthesis genes: nadR, EC958_4514.
NAD+ => NADP+. ATP + NAD+ <=> ADP + NADP+ (R00104, EC 2.7.1.23). Catalysed by NAD+ kinase: yfjB (EC958_2917).
NAD+ <=> NADP+. NADPH + NAD+ <=> NADP+ + NADH (R00112, EC 1.6.1.1). Catalysed by NAD(P) transhydrogenase: sthA (EC958_4448).
NAD+ => Nicotinamide. NAD+ + Histone N6-acetyl-L-lysine + H2O <=> Nicotinamide + Histone-L-lysine + O-Acetyl-ADP-ribose + H+ (R10633, EC 2.3.1.286). Catalysed by NAD-dependent protein deacetylase/lipoamidase: cobB (EC958_1317).
NAD+ => Nicotinamide. NAD+ + Protein N6-acetyl-L-lysine + H2O <=> Nicotinamide + Protein lysine + O-Acetyl-ADP-ribose + H+ (R10634, EC 2.3.1.286). Catalysed by NAD-dependent protein deacetylase/lipoamidase: cobB.
NAD+ <=> NADP+. NADPH + NAD+ + H+ <=> NADP+ + NADH + H+ (R13176, EC 7.1.1.1). Catalysed by proton-translocating NAD(P)+ transhydrogenase subunit alpha: pntA (EC958_1822); proton-translocating NAD(P)+ transhydrogenase subunit beta: pntB (EC958_1821).
Nicotinamide D-ribonucleotide => Nicotinate D-ribonucleotide. Nicotinamide D-ribonucleotide + H2O <=> Nicotinate D-ribonucleotide + Ammonia (R02322, EC 3.5.1.42). Catalysed by nicotinamide-nucleotide amidase: ygaD (EC958_2965).
Nicotinamide D-ribonucleotide => Nicotinamide-beta-riboside. Nicotinamide D-ribonucleotide + H2O <=> Nicotinamide-beta-riboside + Orthophosphate (R02323, EC 3.1.3.5). Catalysed by 5'-nucleotidase: nagD; 5'/3'-nucleotidase: surE; 5'-nucleotidase / UDP-sugar diphosphatase: ushA.
Nicotinamide-beta-riboside <=> Nicotinamide. Nicotinamide-beta-riboside + Orthophosphate <=> Nicotinamide + alpha-D-Ribose 1-phosphate (R02294, EC 2.4.2.1). Catalysed by purine-nucleoside phosphorylase: xapA; purine-nucleoside phosphorylase: deoD.
Nicotinamide-beta-riboside => Nicotinamide D-ribonucleotide. ATP + Nicotinamide-beta-riboside <=> ADP + Nicotinamide D-ribonucleotide (R02324, EC 2.7.1.22). Catalysed by HTH-type transcriptional regulator, transcriptional repressor of NAD biosynthesis genes: nadR, EC958_4514.

Compounds on the reference map, across all species
NAD+; NADP+; Pyruvate; Succinate; L-Aspartate; Glycerone phosphate; Fumarate; Nicotinamide; Propanoate; Succinate semialdehyde; Nicotinate; 4-Aminobutanoate; Nicotinamide D-ribonucleotide; Nicotine; Deamino-NAD+; 2,3-Dimethylmaleate; 6-Hydroxynicotinate; (S)-6-Hydroxynicotine; 2,5-Dihydroxypyridine; Nicotinate D-ribonucleotide; 6-Hydroxypseudooxynicotine; Maleic acid; Maleamate; Methylitaconate; 1-Methylnicotinamide; 2-Methyleneglutarate; (R)-6-Hydroxynicotine; 2,6-Dihydroxypyridine; Nicotinamide-beta-riboside; 2,3,6-Trihydroxypyridine; (2R,3S)-2,3-Dimethylmalate; Quinolinate; 6-Oxo-1,4,5,6-tetrahydronicotinate; Nicotinurate; Iminoaspartate; Nicotinate D-ribonucleoside; N1-Methyl-2-pyridone-5-carboxamide; N1-Methyl-4-pyridone-5-carboxamide; 1-Methylpyrrolinium; 2,6-Dihydroxynicotinate; 2,6-Dihydroxypseudooxynicotine; 4-Methylaminobutyrate; 2,6-Dihydroxy-N-methylmyosmine; Blue pigment; 2-Formylglutarate; (R)-Nicotine; (S)-2-(Hydroxymethyl)glutarate; N-Formylmaleamic acid; 4-Oxo-1-(3-pyridyl)-1-butanone; 3-Succinoylpyridine; 6-Hydroxy-3-succinoylpyridine; Pseudooxynicotine; 3,3'-Bipyridine-2,2',5,5',6,6'-hexol; 5-(N-Methyl-4,5-dihydro-1H-pyrrol-2-yl)pyridin-2-ol; N-Methylmyosmine

Name of this pathway: Nicotinate and nicotinamide metabolism - Escherichia coli O25b:K100:H4-ST131 EC958 (UPEC)
KEGG pathway ecos00760
Class: Metabolism > Metabolism of cofactors and vitamins

Modules complete in this genome
NAD biosynthesis, aspartate => quinolinate => NAD (M00115)

Related pathways
Citrate cycle (TCA cycle); Alanine, aspartate and glutamate metabolism; Tryptophan metabolism; Pyruvate metabolism; C5-Branched dibasic acid metabolism
